Alternate Carbon Metabolism in Escherichia coli (genome 562.45686) (part 2 of 2)
Subsystem of BiGGr 562_45686, a genome-scale metabolic model of Escherichia coli (genome 562.45686). It holds 208 reactions and 202 genes.
The model file names no subsystems; reactions are grouped by the subsystem or pathway that their identifiers have in BiGG, VMH, KEGG or MetaCyc, so a group may be only a fragment of its pathway.

102. myo-Inositol:oxygen oxidoreductase (INOSTO), EC 1.13.99.1
   myo-inositol + dioxygen <-> D-glucopyranuronate + H2O + hydron  (cytosol)
   Genes: BEMMPKNA_00233
   Rhea 23696

103. ring 1,2-phenylacetyl-CoA epoxidase (NADPH) (PACCOAE)
   hydron + NADPH(4-) + dioxygen + phenylacetyl-CoA(4-) -> H2O + NADP(3-) + 2-(1,2-epoxy-1,2-dihydrophenyl)acetyl-CoA(4-)  (cytosol)
   Genes: BEMMPKNA_02345 and BEMMPKNA_02348 and BEMMPKNA_02344 and BEMMPKNA_02347 and BEMMPKNA_02346
   Rhea 32171

104. ring 1,2-epoxyphenylacetyl-CoA isomerase (oxepin-CoA forming) (REPHACCOAI)
   2-(1,2-epoxy-1,2-dihydrophenyl)acetyl-CoA(4-) <-> 2-oxepin-2(3H)-ylideneacetyl-CoA(4-)  (cytosol)
   Genes: BEMMPKNA_02342
   Rhea 31843

105. 2-dehydro-3-deoxy-D-arabinonate Aldolase (2DDARAA)
   2-dehydro-3-deoxy-D-arabinonate <-> (Z)-1,2-ethenediol + pyruvate  (cytosol)
   Genes: GAP

106. Methylmalonyl-CoA mutase (MMM)
   succinyl-CoA(5-) -> (S)-methylmalonyl-CoA(5-)  (cytosol)
   Genes: BEMMPKNA_00798

107. acetyl-CoA:acetoacetyl-CoA transferase (ACACCT), EC 2.8.3.8, 2.8.3.9
   acetoacetate + acetyl-CoA(4-) -> acetoacetyl-CoA(4-) + acetate  (cytosol)
   Genes: (BEMMPKNA_01483 and BEMMPKNA_01484) or BEMMPKNA_02027
   Rhea 27806

108. Acetyl-CoA:hexanoate-CoA transferase (HXCT), EC 2.8.3.8
   acetyl-CoA(4-) + hexanoate -> acetate + hexanoyl-CoA(4-)  (cytosol)
   Genes: BEMMPKNA_01483 and BEMMPKNA_01484

109. glucuronate isomerase (D-galacturonate) (GUI2), EC 5.3.1.12
   aldehydo-D-galacturonate <-> D-tagaturonate  (cytosol)
   Genes: BEMMPKNA_00639
   Rhea 27702

110. 2-hydroxy-6-ketonona-2,4-dienedioic acid hydrolase (HKNDDH), EC 3.7.1.14
   H2O + 2-hydroxy-6-oxonona-2,4-dienedioate -> hydron + 2-oxopent-4-enoate + succinate(2-)  (cytosol)
   Genes: BEMMPKNA_03356

111. 2-oxopent-4-enoate hydratase (OP4ENH), EC 4.2.1.80
   H2O + 2-oxopent-4-enoate -> (S)-4-hydroxy-2-oxopentanoate  (cytosol)
   Genes: BEMMPKNA_03355

112. 4-hydroxy-2-oxopentanoate aldolase (HOPNTAL), EC 4.1.2, 4.1.2.n4, 4.1.3.39
   (S)-4-hydroxy-2-oxopentanoate -> acetaldehyde + pyruvate  (cytosol)
   Genes: BEMMPKNA_03353
   Rhea 22624

113. 2-hydroxy-6-ketononotrienedioate hydrolase (HKNTDH_1), EC 3.7.1.14
   H2O + 2-hydroxy-6-oxonona-2,4,7-trienedioate -> fumarate(2-) + hydron + 2-oxopent-4-enoate  (cytosol)
   Genes: BEMMPKNA_03356

114. trehalose-6-phosphate hydrolase (TRE6PH), EC 3.2.1.122, 3.2.1.93
   H2O + alpha,alpha-trehalose 6-phosphate(2-) -> D-glucopyranose 6-phosphate(2-) + D-glucopyranose  (cytosol)
   Genes: BEMMPKNA_03834
   Rhea 23008

115. Fructoselysine phosphate deglycase (FRULYSDG)
   fructoselysine 6-phosphate(1-) + H2O <-> D-glucopyranose 6-phosphate(2-) + L-lysinium(1+)  (cytosol)
   Genes: BEMMPKNA_00353
   Rhea 28382

116. trehalose-phosphatase (TRE6PP), EC 3.1.3.12
   H2O + alpha,alpha-trehalose 6-phosphate(2-) -> phosphate + alpha,alpha-trehalose  (cytosol)
   Genes: BEMMPKNA_01823
   Rhea 23420

117. alpha,alpha-trehalase (TREH), EC 3.2.1.28
   H2O + alpha,alpha-trehalose -> 2 D-glucopyranose  (cytosol)
   Genes: BEMMPKNA_00199

118. UDPglucose 4-epimerase (UDPG4E), EC 5.1.3.2
   UDP-alpha-D-glucose(2-) <-> UDP-alpha-D-galactose(2-)  (cytosol)
   Genes: BEMMPKNA_02979
   Rhea 22168

119. hexokinase (D-mannose:ATP) (HEX4), EC 2.7.1.1, 2.7.1.7
   ATP(4-) + D-mannopyranose -> ADP(3-) + hydron + alpha-D-mannose 6-phosphate(2-)  (cytosol)

120. phosphomannomutase (PMANM), EC 5.4.2.8
   alpha-D-mannose 1-phosphate(2-) <-> alpha-D-mannose 6-phosphate(2-)  (cytosol)
   Genes: BEMMPKNA_01674

121. mannose 6-phosphate phosphatase (MN6PP)
   H2O + alpha-D-mannose 6-phosphate(2-) -> D-mannopyranose + phosphate  (cytosol)
   Genes: BEMMPKNA_02914 or BEMMPKNA_01993 or BEMMPKNA_00006 or BEMMPKNA_04285

122. L-ribulokinase (L-ribulose) (RBK_L1), EC 2.7.1.16
   ATP(4-) + L-ribulose -> ADP(3-) + hydron + L-ribulose 5-phosphate(2-)  (cytosol)
   Genes: BEMMPKNA_03633
   Rhea 22072

123. 2-dehydro-3-deoxygluconokinase (DDGLK), EC 2.7.1.178, 2.7.1.45
   2-dehydro-3-deoxy-D-gluconate + ATP(4-) -> 2-dehydro-3-deoxy-6-phosphonato-D-gluconate(3-) + ADP(3-) + hydron  (cytosol)
   Genes: BEMMPKNA_00192
   Rhea 14797

124. fructose-1-phosphate kinase (FRUK), EC 2.7.1.56
   ATP(4-) + beta-D-fructofuranose 1-phosphate(2-) -> ADP(3-) + beta-D-fructofuranose 1,6-bisphosphate(4-) + hydron  (cytosol)
   Genes: BEMMPKNA_01537
   Rhea 14213

125. L-fuculokinase (FCLK), EC 2.7.1.51
   ATP(4-) + L-fuculose -> ADP(3-) + L-fuculose 1-phosphate(2-) + hydron  (cytosol)
   Genes: BEMMPKNA_00882
   Rhea 12376

126. N-acetyl-D-mannosamine kinase (AMANK), EC 2.7.1.60
   N-acetyl-D-mannosamine + ATP(4-) -> N-acetyl-D-mannopyranosamine 6-phosphate(2-) + ADP(3-) + hydron  (cytosol)
   Genes: BEMMPKNA_00513

127. N-acetylmannosamine 6-phosphate epimerase (AMANAPEr), EC 5.1.3.9
   N-acetyl-D-mannopyranosamine 6-phosphate(2-) <-> N-acetyl-D-glucosamine 6-phosphate(2-)  (cytosol)
   Genes: BEMMPKNA_00512

128. N-acetylglucosamine-6-phosphate deacetylase (AGDC), EC 3.5.1.25
   N-acetyl-D-glucosamine 6-phosphate(2-) + H2O -> acetate + alpha-D-glucosamine 6-phosphate(1-)  (cytosol)
   Genes: BEMMPKNA_03063

129. glucosamine-6-phosphate deaminase (G6PDA), EC 3.5.99.6
   alpha-D-glucosamine 6-phosphate(1-) + H2O -> beta-D-fructofuranose 6-phosphate(2-) + ammonium  (cytosol)
   Genes: BEMMPKNA_03062
   Rhea 12172

130. 2-dehydro-3-deoxygalactonokinase (DDGALK), EC 2.7.1.178, 2.7.1.58
   2-dehydro-3-deoxy-D-galactonate + ATP(4-) -> 6-phosphonato-2-dehydro-3-deoxy-D-galactate(3-) + ADP(3-) + hydron  (cytosol)
   Genes: BEMMPKNA_04266
   Rhea 16525

131. Fructoselysine Kinase (FRULYSK)
   ATP(4-) + fructosyllysine(1+) -> ADP(3-) + fructoselysine 6-phosphate(1-) + hydron  (cytosol)
   Genes: BEMMPKNA_00351
   Rhea 28378

132. ribose 1-phosphokinase (R1PK)
   ATP(4-) + alpha-D-ribose 1-phosphate(2-) -> ADP(3-) + hydron + alpha-D-ribose 1,5-bisphosphate(4-)  (cytosol)
   Rhea 29775

133. ribose-1,5-bisphosphokinase (R15BPK), EC 2.7.4.23
   ATP(4-) + alpha-D-ribose 1,5-bisphosphate(4-) -> ADP(3-) + 5-O-phosphonato-alpha-D-ribofuranosyl diphosphate(5-)  (cytosol)
   Genes: BEMMPKNA_03987
   Rhea 20109

134. Allose kinase (ALLK), EC 2.7.1.55
   aldehydo-D-allose + ATP(4-) -> ADP(3-) + D-allose 6-phosphate(2-) + hydron  (cytosol)
   Genes: BEMMPKNA_03998
   Rhea 14805

135. Allose 6-phosphate isomerase (ALLPI), EC 5.3.1.6
   D-allose 6-phosphate(2-) <-> D-psicose 6-phosphate(2-)  (cytosol)
   Genes: BEMMPKNA_03992
   Rhea 28430

136. rhamnulokinase (RMK), EC 2.7.1.5
   ATP(4-) + L-rhamnulose -> ADP(3-) + hydron + L-rhamnulose 1-phosphate(2-)  (cytosol)
   Genes: BEMMPKNA_04188
   Rhea 20117

137. L-xylulokinase (XYLK2), EC 2.7.1.53
   ATP(4-) + L-xylulose -> ADP(3-) + hydron + L-xylulose 5-phosphate(2-)  (cytosol)
   Genes: BEMMPKNA_03633
   Rhea 18869

138. 6-deoxy-6-sulfofructose kinase (6D6SFK)
   ATP(4-) + 6-deoxy-6-sulfo-D-fructofuranose(1-) -> ADP(3-) + hydron + 6-deoxy-6-sulfo-D-fructofuranose 1-phosphate(3-)  (cytosol)
   Genes: BEMMPKNA_04215
   Rhea 40443

139. 6-deoxy-6-sulfofructose-1-phosphate aldolase (6D6SPA)
   6-deoxy-6-sulfo-D-fructofuranose 1-phosphate(3-) -> glycerone phosphate(2-) + 3-sulfolactaldehyde(1-)  (cytosol)
   Genes: BEMMPKNA_04217

140. ?-D-ribose 1-methylphosphonate 5-triphosphate synthase (ARMEPNS)
   ATP(4-) + methylphosphonate(1-) -> adenine + alpha-D-ribose 1-methylphosphonate 5-triphosphate(5-)  (cytosol)
   Genes: BEMMPKNA_03985 and BEMMPKNA_03981 and BEMMPKNA_03982 and BEMMPKNA_03980
   Rhea 34679

141. RPnTP hydrolase (RPNTPH)
   H2O + alpha-D-ribose 1-methylphosphonate 5-triphosphate(5-) -> hydron + diphosphate(3-) + alpha-D-ribose 1-methylphosphonate 5-phosphate(3-)  (cytosol)
   Genes: BEMMPKNA_03986
   Rhea 34683

142. carbon-phosphorous lyase (CPL)
   alpha-D-ribose 1-methylphosphonate 5-phosphate(3-) -> methane + 5-phosphonato-alpha-D-ribose cyclic-1,2-phosphate(3-)  (cytosol)
   Genes: BEMMPKNA_03983

143. 5-phospho-?-D-ribosyl 1,2-cyclic phosphate phosphodiesterase (PRCPD)
   H2O + 5-phosphonato-alpha-D-ribose cyclic-1,2-phosphate(3-) -> hydron + alpha-D-ribose 1,5-bisphosphate(4-)  (cytosol)
   Genes: BEMMPKNA_03989
   Rhea 34795

144. arabinose-5-phosphate isomerase (A5PISO), EC 5.3.1.13
   D-ribulose 5-phosphate(2-) <-> aldehydo-D-arabinose 5-phosphate(2-)  (cytosol)
   Genes: BEMMPKNA_00533 or BEMMPKNA_00980
   Rhea 23104

145. L-rhamnose isomerase (RMI), EC 5.3.1.14
   L-rhamnopyranose <-> L-rhamnulose  (cytosol)
   Genes: BEMMPKNA_04189
   Rhea 23160

146. L(+)-tartrate dehydratase (TARTD), EC 4.2.1.32
   L-tartrate(2-) -> H2O + oxaloacetate(2-)  (cytosol)
   Genes: BEMMPKNA_00669 and BEMMPKNA_00670
   Rhea 15413

147. D-mannonate hydrolyase (MNNH), EC 4.2.1.8
   D-mannonate -> 2-dehydro-3-deoxy-D-gluconate + H2O  (cytosol)
   Genes: BEMMPKNA_03782
   Rhea 20097

148. altronate hydrolase (ALTRH), EC 4.2.1.7
   D-altronate -> 2-dehydro-3-deoxy-D-gluconate + H2O  (cytosol)
   Genes: BEMMPKNA_00640
   Rhea 15957

149. b-galactosidase (LACZ), EC 3.2.1.108, 3.2.1.23
   H2O + lactose -> alpha-D-galactose + D-glucopyranose  (cytosol)
   Genes: BEMMPKNA_03361

150. xylose isomerase (XYLI1), EC 5.3.1.5
   D-xylopyranose <-> D-xylulose  (cytosol)
   Genes: BEMMPKNA_00146

151. Phosphoglycolate phosphatase (PGLYCP), EC 3.1.3.18
   2-phosphonatoglycolate(3-) + H2O -> glycolate + phosphate  (cytosol)
   Genes: BEMMPKNA_00340
   Rhea 14369

152. Glycolate oxidase (GLYCTO2)
   glycolate + ubiquinone-8 -> glyoxylate + ubiquinol-8  (cytosol)
   Genes: GAP

153. Glycolate oxidase (GLYCTO3)
   glycolate + menaquinone-8 -> glyoxylate + menaquinol-8  (cytosol)
   Genes: GAP

154. Glycolate oxidase (GLYCTO4)
   2-demethylmenaquinone-8 + glycolate -> 2-demethylmenaquinol-8 + glyoxylate  (cytosol)
   Genes: GAP

155. adenosine hydrolase (ADNUC), EC 3.2.2.1, 3.2.2.7, 3.2.2.8
   adenosine + H2O -> adenine + D-ribofuranose  (cytosol)
   Genes: BEMMPKNA_03664
   Rhea 18669

156. L-arabinose isomerase (ARAI), EC 5.3.1.4, 5.3.1.5
   aldehydo-L-arabinose <-> L-ribulose  (cytosol)
   Genes: BEMMPKNA_03634

157. L-fucose isomerase (FCI), EC 5.3.1.3
   alpha-L-fucose <-> L-fuculose  (cytosol)
   Genes: BEMMPKNA_00883

158. 2-O-alpha-mannosyl-6-phosphate-D-glycerate hydrolase (MANPGH), EC 3.2.1.170
   H2O + 2-O-(6-phospho-alpha-D-mannosyl)-D-glycerate -> D-glycerate + alpha-D-mannose 6-phosphate(2-)  (cytosol)
   Genes: BEMMPKNA_03007
   Rhea 27866

159. N-acetylmuramate 6-phosphate hydrolase (ACM6PH), EC 4.2.1.126
   N-acetyl-beta-muramate 6-phosphate + H2O -> N-acetyl-D-glucosamine 6-phosphate(2-) + (R)-lactate  (cytosol)
   Genes: BEMMPKNA_01292

160. Cytidine hydrolase (CYTDH), EC 3.2.2.3, 3.2.2.8
   cytidine + H2O -> cytosine + D-ribofuranose  (cytosol)
   Genes: BEMMPKNA_01543 or BEMMPKNA_03085 or BEMMPKNA_03664
   Rhea 27958

161. Taurine dioxygenase (TAUDO), EC 1.14.11.17
   2-oxoglutarate(2-) + dioxygen + taurine -> ammonioacetaldehyde + CO2 + hydron + sulfite + succinate(2-)  (cytosol)
   Genes: BEMMPKNA_03339

162. phosphopentomutase 2 (deoxyribose) (PPM2), EC 5.4.2.7
   2-deoxy-alpha-D-ribose 1-phosphate(2-) <-> 2-deoxy-D-ribofuranose 5-phosphate(2-)  (cytosol)
   Genes: BEMMPKNA_03710
   Rhea 27658

163. deoxyribose-phosphate aldolase (DRPA), EC 4.1.2.4
   2-deoxy-D-ribofuranose 5-phosphate(2-) -> acetaldehyde + glyceraldehyde 3-phosphate(2-)  (cytosol)
   Genes: BEMMPKNA_03712

164. N-Acetylneuraminate lyase (ACNML), EC 4.1.3.3
   N-acetyl-beta-neuraminate -> N-acetyl-D-mannosamine + pyruvate  (cytosol)
   Genes: BEMMPKNA_00510

165. glucarate dehydratase (GLCRD), EC 4.2.1.40
   D-glucarate(2-) -> 5-dehydro-4-deoxy-D-glucarate(2-) + H2O  (cytosol)
   Genes: BEMMPKNA_00897 or BEMMPKNA_00898
   Rhea 14573

166. 5-dehydro-4-deoxyglucarate aldolase (GLCRAL), EC 4.1.2.20
   5-dehydro-4-deoxy-D-glucarate(2-) -> 2-hydroxy-3-oxopropanoate + pyruvate  (cytosol)
   Genes: BEMMPKNA_00607
   Rhea 27726

167. hydroxypyruvate isomerase (HPYRI), EC 5.3.1.22
   3-hydroxypyruvate <-> 2-hydroxy-3-oxopropanoate  (cytosol)
   Genes: BEMMPKNA_03204
   Rhea 11952

168. Arbutin 6-phosphate glucohydrolase (AB6PGH), EC 3.2.1.86
   arbutin 6-phosphate(2-) + H2O -> D-glucopyranose 6-phosphate(2-) + hydroquinone  (cytosol)
   Genes: BEMMPKNA_00813 or BEMMPKNA_04389 or BEMMPKNA_00972

169. Phytase (periplasm) (PHYTSpp)
   6 H2O + myo-inositol hexakisphosphate(12-) -> myo-inositol + 6 phosphate  (periplasm)
   Genes: BEMMPKNA_02709

170. alpha,alpha-trehalase (periplasm) (TREHpp), EC 3.2.1.28
   H2O + alpha,alpha-trehalose -> 2 D-glucopyranose  (periplasm)
   Genes: BEMMPKNA_02523

171. Lyxose isomerase (LYXI), EC 5.3.1.-
   L-lyxopyranose -> L-xylulose  (cytosol)
   Genes: BEMMPKNA_04189
   Rhea 28058

172. aldose-1-epimerase (GALM2pp), EC 5.1.3.3
   beta-D-galactose -> alpha-D-galactose  (periplasm)
   Genes: BEMMPKNA_02982
   Rhea 28675

173. UDPgalactose pyrophosphohydrolase (UDPGALPpp), EC 3.6.1.45
   H2O + UDP-alpha-D-galactose(2-) -> alpha-D-galactose 1-phosphate(2-) + 2 hydron + uridine 5'-monophosphate(2-)  (periplasm)
   Genes: BEMMPKNA_03231

174. D-galactose 1-phosphatase (GAL1PPpp), EC 3.1.3.94
   alpha-D-galactose 1-phosphate(2-) + H2O -> alpha-D-galactose + phosphate  (periplasm)
   Genes: BEMMPKNA_02685

175. UDP-N-acetyl-D-glucosamine pyrophosphohydrolase (periplasm) (UACGAMPpp), EC 3.6.1.45
   H2O + UDP-N-acetyl-alpha-D-glucosamine(2-) -> N-acetyl-alpha-D-glucosamine 1-phosphate(2-) + 2 hydron + uridine 5'-monophosphate(2-)  (periplasm)
   Genes: BEMMPKNA_03231
   Rhea 29547

176. N-acetyl-D-glucosamine 1-phosphatase (periplasm) (ACGAM1PPpp), EC 3.1.3.10
   N-acetyl-alpha-D-glucosamine 1-phosphate(2-) + H2O -> N-acetyl-D-glucosamine + phosphate  (periplasm)

177. UDP-N-acetyl-D-galactosamine pyrophosphohydrolase (periplasm) (UACGALPpp), EC 3.6.1.45
   H2O + UDP-N-acetyl-alpha-D-galactosamine(2-) -> N-acetyl-alpha-D-galactosamine 1-phosphate(2-) + 2 hydron + uridine 5'-monophosphate(2-)  (periplasm)
   Genes: BEMMPKNA_03231
   Rhea 29851

178. N-acetyl-D-galactosamine 1-phosphatase (periplasm) (ACGAL1PPpp), EC 3.1.3.10
   N-acetyl-alpha-D-galactosamine 1-phosphate(2-) + H2O -> N-acetyl-alpha-D-galactosamine + phosphate  (periplasm)

179. UDP-D-glucuronate pyrophosphohydrolase (periplasm) (UGLCURPpp)
   H2O + UDP-alpha-D-glucuronate(3-) -> 1-phosphonato-alpha-D-glucuronate(3-) + 2 hydron + uridine 5'-monophosphate(2-)  (periplasm)
   Genes: BEMMPKNA_03231
   Rhea 29559

180. Glucuronate 1-phosphate phosphatase (periplasm) (GUR1PPpp)
   1-phosphonato-alpha-D-glucuronate(3-) + H2O -> D-glucopyranuronate + phosphate  (periplasm)

181. b-galactosidase (LACZpp), EC 3.2.1.108, 3.2.1.23
   H2O + lactose -> alpha-D-galactose + D-glucopyranose  (periplasm)
   Genes: BEMMPKNA_01572

182. L-fucose isomerase (ARABDI), EC 5.3.1.3
   D-arabinopyranose <-> D-ribulose  (cytosol)
   Genes: BEMMPKNA_00883
   Rhea 13849

183. ribose 5-phosphate phosphatase (R5PPpp)
   H2O + D-ribofuranose 5-phosphate(2-) -> phosphate + D-ribofuranose  (periplasm)
   Genes: BEMMPKNA_04029 or BEMMPKNA_03327
   Rhea 29471

184. Uridine hydrolase (URIH), EC 3.2.2.3
   H2O + uridine -> D-ribofuranose + uracil  (cytosol)
   Genes: BEMMPKNA_01543 or BEMMPKNA_03085 or BEMMPKNA_03664
   Rhea 15577

185. galactarate dehydratase (GALCTD), EC 4.2.1.42
   galactarate(2-) -> 5-dehydro-4-deoxy-D-glucarate(2-) + H2O  (cytosol)
   Genes: BEMMPKNA_00605
   Rhea 16005

186. glycerol 2-phosphate phosphatase (periplasmic) (G2PPpp), EC 3.1.3.19
   glycerol 2-phosphate(2-) + H2O -> glycerol + phosphate  (periplasm)
   Genes: BEMMPKNA_04029 or BEMMPKNA_03327
   Rhea 13105

187. UDPglucose pyrophosphohydrolase (UDPGPpp), EC 3.6.1.45, 3.6.1.8, 3.6.1.9
   H2O + UDP-alpha-D-glucose(2-) -> D-glucopyranose 1-phosphate(2-) + 2 hydron + uridine 5'-monophosphate(2-)  (periplasm)
   Genes: BEMMPKNA_03231

188. galactonate dehydratase (GALCTND), EC 4.2.1.140, 4.2.1.6
   D-galactonate -> 2-dehydro-3-deoxy-D-galactonate + H2O  (cytosol)
   Genes: BEMMPKNA_00011
   Rhea 18649

189. 2-deoxyglucose-6-phosphatase (2DOXG6PP), EC 3.1.3.68
   2-deoxy-D-glucopyranose 6-phosphate(2-) + H2O -> 2-deoxy-D-glucopyranose + phosphate  (cytosol)
   Genes: BEMMPKNA_04285 or BEMMPKNA_01993 or BEMMPKNA_01411 or BEMMPKNA_03266
   Rhea 22236

190. 6-phospho-beta-glucosidase (BGLA1)
   6-phosphonato-beta-D-glucosyl-(1->4)-D-glucose(2-) + H2O -> D-glucopyranose 6-phosphate(2-) + D-glucopyranose  (cytosol)
   Genes: BEMMPKNA_01986 or BEMMPKNA_00972 or BEMMPKNA_04389
   Rhea 10772

191. D(-)-tartrate dehydratase (DTARTD), EC 4.2.1.81
   D-tartrate(2-) -> H2O + oxaloacetate(2-)  (cytosol)
   Genes: BEMMPKNA_03956
   Rhea 18289

192. fructoselysine 3-epimerase (FRULYSE)
   psicosyllysine(1+) <-> fructosyllysine(1+)  (cytosol)
   Genes: BEMMPKNA_00352
   Rhea 28390

193. cyclic bis(3->5')diguanylate phosphodiesterase (CDGUNPD)
   c-di-GMP(2-) + H2O -> pGpG(3-) + hydron  (cytosol)
   Genes: BEMMPKNA_01210 or BEMMPKNA_02249 or BEMMPKNA_00193 or BEMMPKNA_02426 or BEMMPKNA_03390
   Rhea 24902

194. Phosphogluconate phosphatase (GNP)
   6-phosphonatooxy-D-gluconate + H2O -> D-gluconate + phosphate  (cytosol)
   Genes: BEMMPKNA_04395 or BEMMPKNA_00999

195. glycerol-2-phosphate phosphatase (G2PP), EC 3.1.3.19
   glycerol 2-phosphate(2-) + H2O -> glycerol + phosphate  (cytosol)
   Genes: BEMMPKNA_01164
   Rhea 13105

196. 2-hydroxyethyldisulfide reductase (2HESR)
   2,2'-dithiodiethanol + 2 glutathionate(1-) -> glutathione disulfide(2-) + 2 mercaptoethanol  (cytosol)
   Genes: BEMMPKNA_00735 or BEMMPKNA_01402

197. hydroxyphenylacetyl-CoA thioesterase (HPACOAT)
   3,4-dihydroxyphenylacetyl-CoA(4-) + H2O -> (3,4-dihydroxyphenyl)acetate + coenzyme A(4-) + hydron  (cytosol)
   Genes: BEMMPKNA_02340
   Rhea 70419

198. chito-oligosaccharide mono-deacetylase (DC6PDA)
   diacetylchitobiose-6'-phosphate(2-) + H2O -> acetate + N'-monoacetylchitobiose-6'-phosphate(1-)  (cytosol)
   Genes: BEMMPKNA_01987
   Rhea 35083

199. monoacetylchitobiose-6-phosphate hydrolase (MC6PH)
   H2O + N'-monoacetylchitobiose-6'-phosphate(1-) -> N-acetyl-D-glucosamine 6-phosphate(2-) + 2-ammonio-2-deoxy-D-glucopyranose  (cytosol)
   Genes: BEMMPKNA_01986
   Rhea 35087

200. erythrose-4-phosphate phosphatase (E4PP)
   D-erythrose 4-phosphate(2-) + H2O -> D-erythrose + phosphate  (cytosol)
   Genes: BEMMPKNA_02914 or BEMMPKNA_01411 or BEMMPKNA_00999 or BEMMPKNA_04285 or BEMMPKNA_01993
   Rhea 66376

201. Ribulose-5-Phosphate Phosphatase (RU5PP)
   H2O + D-ribulose 5-phosphate(2-) -> phosphate + D-ribulose  (cytosol)
   Genes: BEMMPKNA_01411

202. 3-phosphohydroxypyruvate phosphatase (HPYRP)
   3-phosphonatooxypyruvate(3-) + H2O -> 3-hydroxypyruvate + phosphate  (cytosol)
   Genes: BEMMPKNA_01905
   Rhea 35543

203. L-rhamnonate dehydratase (RHMND)
   L-rhamnonate <-> H2O + 2-dehydro-3-deoxy-L-rhamnonate  (cytosol)
   Genes: BEMMPKNA_01457
   Rhea 23080

204. sulfoquinovosidase (SQGH)
   H2O + 3-(alpha-D-6-sulfoquinovosyl)-sn-glycerol(1-) -> glycerol + 6-sulfo-alpha-D-quinovose(1-)  (cytosol)
   Genes: BEMMPKNA_04220
   Rhea 70727

205. sulfoquinovose isomerase (SQVOSI)
   6-sulfo-alpha-D-quinovose(1-) -> 6-deoxy-6-sulfo-D-fructofuranose(1-)  (cytosol)
   Genes: BEMMPKNA_04218

206. D-fructose 1-phosphate phosphatase (F1PP)
   beta-D-fructofuranose 1-phosphate(2-) + H2O -> beta-D-fructofuranose + phosphate  (cytosol)
   Genes: BEMMPKNA_00999 or BEMMPKNA_01411 or BEMMPKNA_02914 or BEMMPKNA_00006

207. D-xylonate dehydratase (DXYLTD)
   D-xylonate <-> 2-dehydro-3-deoxy-D-arabinonate + H2O  (cytosol)
   Genes: GAP
   Rhea 19157

208. phenylhydantoinase (PHDA)
   D-5-phenylhydantoin + H2O -> N-carbamoyl-D-phenylglycine  (cytosol)
   Genes: GAP
   Rhea 51664